A KEGG organism pathway
Organism: Bradyrhizobium sp. Ash2021 (Prokaryotes > Bacteria > Alphaproteobacteria > Bradyrhizobium)
Genes are placed on KEGG's reference pathway by orthology. The organism may not use every step.
Only part of this genome's gene assignments is listed here.

## Reactions
L-Methionine => S-Adenosyl-L-methionine. Orthophosphate + Diphosphate + S-Adenosyl-L-methionine <=> ATP + L-Methionine + H2O (R00177, EC 2.5.1.6). Catalysed by S-adenosylmethionine synthetase: metK (NL528_31340).
cis-beta-D-Glucosyl-2-hydroxycinnamate => cis-2-Hydroxycinnamate. cis-beta-D-Glucosyl-2-hydroxycinnamate + H2O <=> cis-2-Hydroxycinnamate + D-Glucose (R04998, EC 3.2.1.21). Catalysed by beta-glucosidase: NL528_04120, NL528_05180.
3-Dehydroshikimate => 3,5-Dehydroshikimate. 3-Dehydroshikimate + NADP+ <=> 3,5-Dehydroshikimate + NADPH + H+ (R12885, EC 1.1.1.25). Catalysed by shikimate dehydrogenase: NL528_10710.

The pathway described above: Biosynthesis of various plant secondary metabolites - Bradyrhizobium sp. Ash2021
KEGG pathway braa00999
Class: Metabolism > Biosynthesis of other secondary metabolites
